Path2Models BMID000000140499: Reactions with no subsystem (part 5 of 76)
Organism: Bacillus cereus (strain AH820)
771 reactions and 20000 genes.

reaction | equation | compartment | EC | gene rule | PMID
(continued) or MetaCyc_GHSL_2_MONOMER_1407 or MetaCyc_GHSL_2_MONOMER_1408 or MetaCyc_GHSL_2_MONOMER_1409 or MetaCyc_GHSL_2_MONOMER_1410 or MetaCyc_GHSL_2_MONOMER_1411 or MetaCyc_GHSL_2_MONOMER_1412 or MetaCyc_GHSL_2_MONOMER_1413 or MetaCyc_GHSL_2_MONOMER_1414 or MetaCyc_GHSL_2_MONOMER_1415 or MetaCyc_GHSL_2_MONOMER_1416 or MetaCyc_GHSL_2_MONOMER_1417 or MetaCyc_GHSL_2_MONOMER_1418 or MetaCyc_GHSL_2_MONOMER_1419 or MetaCyc_GHSL_2_MONOMER_1420 or MetaCyc_GHSL_2_MONOMER_1421 or MetaCyc_GHSL_2_MONOMER_1422 or MetaCyc_GHSL_2_MONOMER_1423 or MetaCyc_GHSL_2_MONOMER_1424 or MetaCyc_GHSL_2_MONOMER_1425 or MetaCyc_GHSL_2_MONOMER_1426 or MetaCyc_GHSL_2_MONOMER_1427 or MetaCyc_GHSL_2_MONOMER_1428 or MetaCyc_GHSL_2_MONOMER_1429 or MetaCyc_GHSL_2_MONOMER_1430 or MetaCyc_GHSL_2_MONOMER_1431 or MetaCyc_GHSL_2_MONOMER_1432 or MetaCyc_GHSL_2_MONOMER_1433 or MetaCyc_GHSL_2_MONOMER_1434 or MetaCyc_GHSL_2_MONOMER_1435 or MetaCyc_GHSL_2_MONOMER_1436 or MetaCyc_GHSL_2_MONOMER_1437 or MetaCyc_GHSL_2_MONOMER_1438 or MetaCyc_GHSL_2_MONOMER_1439 or MetaCyc_GHSL_2_MONOMER_1440 or MetaCyc_GHSL_2_MONOMER_1441 or MetaCyc_GHSL_2_MONOMER_1442 or MetaCyc_GHSL_2_MONOMER_1443 or MetaCyc_GHSL_2_MONOMER_1444 or MetaCyc_GHSL_2_MONOMER_1445 or MetaCyc_GHSL_2_MONOMER_1446 or MetaCyc_GHSL_2_MONOMER_1447 or MetaCyc_GHSL_2_MONOMER_1448 or MetaCyc_GHSL_2_MONOMER_1449 or MetaCyc_GHSL_2_MONOMER_1450 or MetaCyc_GHSL_2_MONOMER_1451 or MetaCyc_GHSL_2_MONOMER_1452 or MetaCyc_GHSL_2_MONOMER_1453 or MetaCyc_GHSL_2_MONOMER_1454 or MetaCyc_GHSL_2_MONOMER_1455 or MetaCyc_GHSL_2_MONOMER_1456 or MetaCyc_GHSL_2_MONOMER_1457 or MetaCyc_GHSL_2_MONOMER_1458 or MetaCyc_GHSL_2_MONOMER_1459 or MetaCyc_GHSL_2_MONOMER_1460 or MetaCyc_GHSL_2_MONOMER_1461 or MetaCyc_GHSL_2_MONOMER_1462 or MetaCyc_GHSL_2_MONOMER_1463 or MetaCyc_GHSL_2_MONOMER_1464 or MetaCyc_GHSL_2_MONOMER_1465 or MetaCyc_GHSL_2_MONOMER_1466 or MetaCyc_GHSL_2_MONOMER_1467 or MetaCyc_GHSL_2_MONOMER_1468 or MetaCyc_GHSL_2_MONOMER_1469 or MetaCyc_GHSL_2_MONOMER_1470 or MetaCyc_GHSL_2_MONOMER_1471 or MetaCyc_GHSL_2_MONOMER_1472 or MetaCyc_GHSL_2_MONOMER_1473 or MetaCyc_GHSL_2_MONOMER_1474 or MetaCyc_GHSL_2_MONOMER_1475 or MetaCyc_GHSL_2_MONOMER_1476 or MetaCyc_GHSL_2_MONOMER_1477 or MetaCyc_GHSL_2_MONOMER_1478 or MetaCyc_GHSL_2_MONOMER_1479 or MetaCyc_GHSL_2_MONOMER_1480 or MetaCyc_GHSL_2_MONOMER_1481 or MetaCyc_GHSL_2_MONOMER_1482 or MetaCyc_GHSL_2_MONOMER_1483 or MetaCyc_GHSL_2_MONOMER_1484 or MetaCyc_GHSL_2_MONOMER_1485 or MetaCyc_GHSL_2_MONOMER_1486 or MetaCyc_GHSL_2_MONOMER_1487 or MetaCyc_GHSL_2_MONOMER_1488 or MetaCyc_GHSL_2_MONOMER_1489 or MetaCyc_GHSL_2_MONOMER_1490 or MetaCyc_GHSL_2_MONOMER_1491 or MetaCyc_GHSL_2_MONOMER_1492 or MetaCyc_GHSL_2_MONOMER_1493 or MetaCyc_GHSL_2_MONOMER_1494 or MetaCyc_GHSL_2_MONOMER_1495 or MetaCyc_GHSL_2_MONOMER_1496 or MetaCyc_GHSL_2_MONOMER_1497 or MetaCyc_GHSL_2_MONOMER_1498 or MetaCyc_GHSL_2_MONOMER_1499 or MetaCyc_GHSL_2_MONOMER_1500 or MetaCyc_GHSL_2_MONOMER_1501 or MetaCyc_GHSL_2_MONOMER_1502 or MetaCyc_GHSL_2_MONOMER_1503 or MetaCyc_GHSL_2_MONOMER_1504 or MetaCyc_GHSL_2_MONOMER_1505 or MetaCyc_GHSL_2_MONOMER_1506 or MetaCyc_GHSL_2_MONOMER_1507 or MetaCyc_GHSL_2_MONOMER_1508 or MetaCyc_GHSL_2_MONOMER_1509 or MetaCyc_GHSL_2_MONOMER_1510 or MetaCyc_GHSL_2_MONOMER_1511 or MetaCyc_GHSL_2_MONOMER_1512 or MetaCyc_GHSL_2_MONOMER_1513 or MetaCyc_GHSL_2_MONOMER_1514 or MetaCyc_GHSL_2_MONOMER_1515 or MetaCyc_GHSL_2_MONOMER_1516 or MetaCyc_GHSL_2_MONOMER_1517 or MetaCyc_GHSL_2_MONOMER_1518 or MetaCyc_GHSL_2_MONOMER_1519 or MetaCyc_GHSL_2_MONOMER_1520 or MetaCyc_GHSL_2_MONOMER_1521 or MetaCyc_GHSL_2_MONOMER_1522 or MetaCyc_GHSL_2_MONOMER_1523 or MetaCyc_GHSL_2_MONOMER_1524 or MetaCyc_GHSL_2_MONOMER_1525 or MetaCyc_GHSL_2_MONOMER_1526 or MetaCyc_GHSL_2_MONOMER_1527 or MetaCyc_GHSL_2_MONOMER_1528 or MetaCyc_GHSL_2_MONOMER_1529 or MetaCyc_GHSL_2_MONOMER_1530 or MetaCyc_GHSL_2_MONOMER_1531 or MetaCyc_GHSL_2_MONOMER_1532 or MetaCyc_GHSL_2_MONOMER_1533 or MetaCyc_GHSL_2_MONOMER_1534 or MetaCyc_GHSL_2_MONOMER_1535 or MetaCyc_GHSL_2_MONOMER_1536 or MetaCyc_GHSL_2_MONOMER_1537 or MetaCyc_GHSL_2_MONOMER_1538 or MetaCyc_GHSL_2_MONOMER_1539 or MetaCyc_GHSL_2_MONOMER_1540 or MetaCyc_GHSL_2_MONOMER_1541 or MetaCyc_GHSL_2_MONOMER_1542 or MetaCyc_GHSL_2_MONOMER_1543 or MetaCyc_GHSL_2_MONOMER_1544 or MetaCyc_GHSL_2_MONOMER_1545 or MetaCyc_GHSL_2_MONOMER_1546 or MetaCyc_GHSL_2_MONOMER_1547 or MetaCyc_GHSL_2_MONOMER_1548 or MetaCyc_GHSL_2_MONOMER_1549 or MetaCyc_GHSL_2_MONOMER_1550 or MetaCyc_GHSL_2_MONOMER_1551 or MetaCyc_GHSL_2_MONOMER_1552 or MetaCyc_GHSL_2_MONOMER_1553 or MetaCyc_GHSL_2_MONOMER_1554 or MetaCyc_GHSL_2_MONOMER_1555 or MetaCyc_GHSL_2_MONOMER_1556 or MetaCyc_GHSL_2_MONOMER_1557 or MetaCyc_GHSL_2_MONOMER_1558 or MetaCyc_GHSL_2_MONOMER_1559 or MetaCyc_GHSL_2_MONOMER_1560 or MetaCyc_GHSL_2_MONOMER_1561 or MetaCyc_GHSL_2_MONOMER_1562 or MetaCyc_GHSL_2_MONOMER_1563 or MetaCyc_GHSL_2_MONOMER_1564 or MetaCyc_GHSL_2_MONOMER_1565 or MetaCyc_GHSL_2_MONOMER_1566 or MetaCyc_GHSL_2_MONOMER_1567 or MetaCyc_GHSL_2_MONOMER_1568 or MetaCyc_GHSL_2_MONOMER_1569 or MetaCyc_GHSL_2_MONOMER_1570 or MetaCyc_GHSL_2_MONOMER_1571 or MetaCyc_GHSL_2_MONOMER_1572 or MetaCyc_GHSL_2_MONOMER_1573 or MetaCyc_GHSL_2_MONOMER_1574 or MetaCyc_GHSL_2_MONOMER_1575 or MetaCyc_GHSL_2_MONOMER_1576 or MetaCyc_GHSL_2_MONOMER_1577 or MetaCyc_GHSL_2_MONOMER_1578 or MetaCyc_GHSL_2_MONOMER_1579 or MetaCyc_GHSL_2_MONOMER_1580 or MetaCyc_GHSL_2_MONOMER_1581 or MetaCyc_GHSL_2_MONOMER_1582 or MetaCyc_GHSL_2_MONOMER_1583 or MetaCyc_GHSL_2_MONOMER_1584 or MetaCyc_GHSL_2_MONOMER_1585 or MetaCyc_GHSL_2_MONOMER_1586 or MetaCyc_GHSL_2_MONOMER_1587 or MetaCyc_GHSL_2_MONOMER_1588 or MetaCyc_GHSL_2_MONOMER_1589 or MetaCyc_GHSL_2_MONOMER_1590 or MetaCyc_GHSL_2_MONOMER_1591 or MetaCyc_GHSL_2_MONOMER_1592 or MetaCyc_GHSL_2_MONOMER_1593 or MetaCyc_GHSL_2_MONOMER_1594 or MetaCyc_GHSL_2_MONOMER_1595 or MetaCyc_GHSL_2_MONOMER_1596 or MetaCyc_GHSL_2_MONOMER_1597 or MetaCyc_GHSL_2_MONOMER_1598 or MetaCyc_GHSL_2_MONOMER_1599 or MetaCyc_GHSL_2_MONOMER_1600 or MetaCyc_GHSL_2_MONOMER_1601 or MetaCyc_GHSL_2_MONOMER_1602 or MetaCyc_GHSL_2_MONOMER_1603 or MetaCyc_GHSL_2_MONOMER_1604 or MetaCyc_GHSL_2_MONOMER_1605 or MetaCyc_GHSL_2_MONOMER_1606 or MetaCyc_GHSL_2_MONOMER_1607 or MetaCyc_GHSL_2_MONOMER_1608 or MetaCyc_GHSL_2_MONOMER_1609 or MetaCyc_GHSL_2_MONOMER_1610 or MetaCyc_GHSL_2_MONOMER_1611 or MetaCyc_GHSL_2_MONOMER_1612 or MetaCyc_GHSL_2_MONOMER_1613 or MetaCyc_GHSL_2_MONOMER_1614 or MetaCyc_GHSL_2_MONOMER_1615 or MetaCyc_GHSL_2_MONOMER_1616 or MetaCyc_GHSL_2_MONOMER_1617 or MetaCyc_GHSL_2_MONOMER_1618 or MetaCyc_GHSL_2_MONOMER_1619 or MetaCyc_GHSL_2_MONOMER_1620 or MetaCyc_GHSL_2_MONOMER_1621 or MetaCyc_GHSL_2_MONOMER_1622 or MetaCyc_GHSL_2_MONOMER_1623 or MetaCyc_GHSL_2_MONOMER_1624 or MetaCyc_GHSL_2_MONOMER_1625 or MetaCyc_GHSL_2_MONOMER_1626 or MetaCyc_GHSL_2_MONOMER_1627 or MetaCyc_GHSL_2_MONOMER_1628 or MetaCyc_GHSL_2_MONOMER_1629 or MetaCyc_GHSL_2_MONOMER_1630 or MetaCyc_GHSL_2_MONOMER_1631 or MetaCyc_GHSL_2_MONOMER_1632 or MetaCyc_GHSL_2_MONOMER_1633 or MetaCyc_GHSL_2_MONOMER_1634 or MetaCyc_GHSL_2_MONOMER_1635 or MetaCyc_GHSL_2_MONOMER_1636 or MetaCyc_GHSL_2_MONOMER_1637 or MetaCyc_GHSL_2_MONOMER_1638 or MetaCyc_GHSL_2_MONOMER_1639 or MetaCyc_GHSL_2_MONOMER_1640 or MetaCyc_GHSL_2_MONOMER_1641 or MetaCyc_GHSL_2_MONOMER_1642 or MetaCyc_GHSL_2_MONOMER_1643 or MetaCyc_GHSL_2_MONOMER_1644 or MetaCyc_GHSL_2_MONOMER_1645 or MetaCyc_GHSL_2_MONOMER_1646 or MetaCyc_GHSL_2_MONOMER_1647 or MetaCyc_GHSL_2_MONOMER_1648 or MetaCyc_GHSL_2_MONOMER_1649 or MetaCyc_GHSL_2_MONOMER_1650 or MetaCyc_GHSL_2_MONOMER_1651 or MetaCyc_GHSL_2_MONOMER_1652 or MetaCyc_GHSL_2_MONOMER_1653 or MetaCyc_GHSL_2_MONOMER_1654 or MetaCyc_GHSL_2_MONOMER_1655 or MetaCyc_GHSL_2_MONOMER_1656 or MetaCyc_GHSL_2_MONOMER_1657 or MetaCyc_GHSL_2_MONOMER_1658 or MetaCyc_GHSL_2_MONOMER_1659 or MetaCyc_GHSL_2_MONOMER_1660 or MetaCyc_GHSL_2_MONOMER_1661 or MetaCyc_GHSL_2_MONOMER_1662 or MetaCyc_GHSL_2_MONOMER_1663 or MetaCyc_GHSL_2_MONOMER_1664 or MetaCyc_GHSL_2_MONOMER_1665 or MetaCyc_GHSL_2_MONOMER_1666 or MetaCyc_GHSL_2_MONOMER_1667 or MetaCyc_GHSL_2_MONOMER_1668 or MetaCyc_GHSL_2_MONOMER_1669 or MetaCyc_GHSL_2_MONOMER_1670 or MetaCyc_GHSL_2_MONOMER_1671 or MetaCyc_GHSL_2_MONOMER_1672 or MetaCyc_GHSL_2_MONOMER_1673 or MetaCyc_GHSL_2_MONOMER_1674 or MetaCyc_GHSL_2_MONOMER_1675 or MetaCyc_GHSL_2_MONOMER_1676 or MetaCyc_GHSL_2_MONOMER_1677 or MetaCyc_GHSL_2_MONOMER_1678 or MetaCyc_GHSL_2_MONOMER_1679 or MetaCyc_GHSL_2_MONOMER_1680 or MetaCyc_GHSL_2_MONOMER_1681 or MetaCyc_GHSL_2_MONOMER_1682 or MetaCyc_GHSL_2_MONOMER_1683 or MetaCyc_GHSL_2_MONOMER_1684 or MetaCyc_GHSL_2_MONOMER_1685 or MetaCyc_GHSL_2_MONOMER_1686 or MetaCyc_GHSL_2_MONOMER_1687 or MetaCyc_GHSL_2_MONOMER_1688 or MetaCyc_GHSL_2_MONOMER_1689 or MetaCyc_GHSL_2_MONOMER_1690 or MetaCyc_GHSL_2_MONOMER_1691 or MetaCyc_GHSL_2_MONOMER_1692 or MetaCyc_GHSL_2_MONOMER_1693 or MetaCyc_GHSL_2_MONOMER_1694 or MetaCyc_GHSL_2_MONOMER_1695 or MetaCyc_GHSL_2_MONOMER_1696 or MetaCyc_GHSL_2_MONOMER_1697 or MetaCyc_GHSL_2_MONOMER_1698 or MetaCyc_GHSL_2_MONOMER_1699 or MetaCyc_GHSL_2_MONOMER_1700 or MetaCyc_GHSL_2_MONOMER_1701 or MetaCyc_GHSL_2_MONOMER_1702 or MetaCyc_GHSL_2_MONOMER_1703 or MetaCyc_GHSL_2_MONOMER_1704 or MetaCyc_GHSL_2_MONOMER_1705 or MetaCyc_GHSL_2_MONOMER_1706 or MetaCyc_GHSL_2_MONOMER_1707 or MetaCyc_GHSL_2_MONOMER_1708 or MetaCyc_GHSL_2_MONOMER_1709 or MetaCyc_GHSL_2_MONOMER_1710 or MetaCyc_GHSL_2_MONOMER_1711 or MetaCyc_GHSL_2_MONOMER_1712 or MetaCyc_GHSL_2_MONOMER_1713 or MetaCyc_GHSL_2_MONOMER_1714 or MetaCyc_GHSL_2_MONOMER_1715 or MetaCyc_GHSL_2_MONOMER_1716 or MetaCyc_GHSL_2_MONOMER_1717 or MetaCyc_GHSL_2_MONOMER_1718 or MetaCyc_GHSL_2_MONOMER_1719 or MetaCyc_GHSL_2_MONOMER_1720 or MetaCyc_GHSL_2_MONOMER_1721 or MetaCyc_GHSL_2_MONOMER_1722 or MetaCyc_GHSL_2_MONOMER_1723 or MetaCyc_GHSL_2_MONOMER_1724 or MetaCyc_GHSL_2_MONOMER_1725 or MetaCyc_GHSL_2_MONOMER_1726 or MetaCyc_GHSL_2_MONOMER_1727 or MetaCyc_GHSL_2_MONOMER_1728 or MetaCyc_GHSL_2_MONOMER_1729 or MetaCyc_GHSL_2_MONOMER_1730 or MetaCyc_GHSL_2_MONOMER_1731 or MetaCyc_GHSL_2_MONOMER_1732 or MetaCyc_GHSL_2_MONOMER_1733 or MetaCyc_GHSL_2_MONOMER_1734 or MetaCyc_GHSL_2_MONOMER_1735 or MetaCyc_GHSL_2_MONOMER_1736 or MetaCyc_GHSL_2_MONOMER_1737 or MetaCyc_GHSL_2_MONOMER_1738 or MetaCyc_GHSL_2_MONOMER_1739 or MetaCyc_GHSL_2_MONOMER_1740 or MetaCyc_GHSL_2_MONOMER_1741 or MetaCyc_GHSL_2_MONOMER_1742 or MetaCyc_GHSL_2_MONOMER_1743 or MetaCyc_GHSL_2_MONOMER_1744 or MetaCyc_GHSL_2_MONOMER_1745 or MetaCyc_GHSL_2_MONOMER_1746 or MetaCyc_GHSL_2_MONOMER_1747 or MetaCyc_GHSL_2_MONOMER_1748 or MetaCyc_GHSL_2_MONOMER_1749 or MetaCyc_GHSL_2_MONOMER_1750 or MetaCyc_GHSL_2_MONOMER_1751 or MetaCyc_GHSL_2_MONOMER_1752 or MetaCyc_GHSL_2_MONOMER_1753 or MetaCyc_GHSL_2_MONOMER_1754 or MetaCyc_GHSL_2_MONOMER_1755 or MetaCyc_GHSL_2_MONOMER_1756 or MetaCyc_GHSL_2_MONOMER_1757 or MetaCyc_GHSL_2_MONOMER_1758 or MetaCyc_GHSL_2_MONOMER_1759 or MetaCyc_GHSL_2_MONOMER_1760 or MetaCyc_GHSL_2_MONOMER_1761 or MetaCyc_GHSL_2_MONOMER_1762 or MetaCyc_GHSL_2_MONOMER_1763 or MetaCyc_GHSL_2_MONOMER_1764 or MetaCyc_GHSL_2_MONOMER_1765 or MetaCyc_GHSL_2_MONOMER_1766 or MetaCyc_GHSL_2_MONOMER_1767 or MetaCyc_GHSL_2_MONOMER_1768 or MetaCyc_GHSL_2_MONOMER_1769 or MetaCyc_GHSL_2_MONOMER_1770 or MetaCyc_GHSL_2_MONOMER_1771 or MetaCyc_GHSL_2_MONOMER_1772 or MetaCyc_GHSL_2_MONOMER_1773 or MetaCyc_GHSL_2_MONOMER_1774 or MetaCyc_GHSL_2_MONOMER_1775 or MetaCyc_GHSL_2_MONOMER_1776 or MetaCyc_GHSL_2_MONOMER_1777 or MetaCyc_GHSL_2_MONOMER_1778 or MetaCyc_GHSL_2_MONOMER_1779 or MetaCyc_GHSL_2_MONOMER_1780 or MetaCyc_GHSL_2_MONOMER_1781 or MetaCyc_GHSL_2_MONOMER_1782 or MetaCyc_GHSL_2_MONOMER_1783 or MetaCyc_GHSL_2_MONOMER_1784 or MetaCyc_GHSL_2_MONOMER_1785 or MetaCyc_GHSL_2_MONOMER_1786 or MetaCyc_GHSL_2_MONOMER_1787 or MetaCyc_GHSL_2_MONOMER_1788 or MetaCyc_GHSL_2_MONOMER_1789 or MetaCyc_GHSL_2_MONOMER_1790 or MetaCyc_GHSL_2_MONOMER_1791 or MetaCyc_GHSL_2_MONOMER_1792 or MetaCyc_GHSL_2_MONOMER_1793 or MetaCyc_GHSL_2_MONOMER_1794 or MetaCyc_GHSL_2_MONOMER_1795 or MetaCyc_GHSL_2_MONOMER_1796 or MetaCyc_GHSL_2_MONOMER_1797 or MetaCyc_GHSL_2_MONOMER_1798 or MetaCyc_GHSL_2_MONOMER_1799 or MetaCyc_GHSL_2_MONOMER_1800 or MetaCyc_GHSL_2_MONOMER_1801 or MetaCyc_GHSL_2_MONOMER_1802 or MetaCyc_GHSL_2_MONOMER_1803 or MetaCyc_GHSL_2_MONOMER_1804 or MetaCyc_GHSL_2_MONOMER_1805 or MetaCyc_GHSL_2_MONOMER_1806 or MetaCyc_GHSL_2_MONOMER_1807 or MetaCyc_GHSL_2_MONOMER_1808 or MetaCyc_GHSL_2_MONOMER_1809 or MetaCyc_GHSL_2_MONOMER_1810 or MetaCyc_GHSL_2_MONOMER_1811 or MetaCyc_GHSL_2_MONOMER_1812 or MetaCyc_GHSL_2_MONOMER_1813 or MetaCyc_GHSL_2_MONOMER_1814 or MetaCyc_GHSL_2_MONOMER_1815 or MetaCyc_GHSL_2_MONOMER_1816 or MetaCyc_GHSL_2_MONOMER_1817 or MetaCyc_GHSL_2_MONOMER_1818 or MetaCyc_GHSL_2_MONOMER_1819 or MetaCyc_GHSL_2_MONOMER_1820 or MetaCyc_GHSL_2_MONOMER_1821 or MetaCyc_GHSL_2_MONOMER_1822 or MetaCyc_GHSL_2_MONOMER_1823 or MetaCyc_GHSL_2_MONOMER_1824 or MetaCyc_GHSL_2_MONOMER_1825 or MetaCyc_GHSL_2_MONOMER_1826 or MetaCyc_GHSL_2_MONOMER_1827 or MetaCyc_GHSL_2_MONOMER_1828 or MetaCyc_GHSL_2_MONOMER_1829 or MetaCyc_GHSL_2_MONOMER_1830 or MetaCyc_GHSL_2_MONOMER_1831 or MetaCyc_GHSL_2_MONOMER_1832 or MetaCyc_GHSL_2_MONOMER_1833 or MetaCyc_GHSL_2_MONOMER_1834 or MetaCyc_GHSL_2_MONOMER_1835 or MetaCyc_GHSL_2_MONOMER_1836 or MetaCyc_GHSL_2_MONOMER_1837 or MetaCyc_GHSL_2_MONOMER_1838 or MetaCyc_GHSL_2_MONOMER_1839 or MetaCyc_GHSL_2_MONOMER_1840 or MetaCyc_GHSL_2_MONOMER_1841 or MetaCyc_GHSL_2_MONOMER_1842 or MetaCyc_GHSL_2_MONOMER_1843 or MetaCyc_GHSL_2_MONOMER_1844 or MetaCyc_GHSL_2_MONOMER_1845 or MetaCyc_GHSL_2_MONOMER_1846 or MetaCyc_GHSL_2_MONOMER_1847 or MetaCyc_GHSL_2_MONOMER_1848 or MetaCyc_GHSL_2_MONOMER_1849 or MetaCyc_GHSL_2_MONOMER_1850 or MetaCyc_GHSL_2_MONOMER_1851 or MetaCyc_GHSL_2_MONOMER_1852 or MetaCyc_GHSL_2_MONOMER_1853 or MetaCyc_GHSL_2_MONOMER_1854 or MetaCyc_GHSL_2_MONOMER_1855 or MetaCyc_GHSL_2_MONOMER_1856 or MetaCyc_GHSL_2_MONOMER_1857 or MetaCyc_GHSL_2_MONOMER_1858 or MetaCyc_GHSL_2_MONOMER_1859 or MetaCyc_GHSL_2_MONOMER_1860 or MetaCyc_GHSL_2_MONOMER_1861 or MetaCyc_GHSL_2_MONOMER_1862 or MetaCyc_GHSL_2_MONOMER_1863 or MetaCyc_GHSL_2_MONOMER_1864 or MetaCyc_GHSL_2_MONOMER_1865 or MetaCyc_GHSL_2_MONOMER_1866 or MetaCyc_GHSL_2_MONOMER_1867 or MetaCyc_GHSL_2_MONOMER_1868 or MetaCyc_GHSL_2_MONOMER_1869 or MetaCyc_GHSL_2_MONOMER_1870 or MetaCyc_GHSL_2_MONOMER_1871 or MetaCyc_GHSL_2_MONOMER_1872 or MetaCyc_GHSL_2_MONOMER_1873 or MetaCyc_GHSL_2_MONOMER_1874 or MetaCyc_GHSL_2_MONOMER_1875 or MetaCyc_GHSL_2_MONOMER_1876 or MetaCyc_GHSL_2_MONOMER_1877 or MetaCyc_GHSL_2_MONOMER_1878 or MetaCyc_GHSL_2_MONOMER_1879 or MetaCyc_GHSL_2_MONOMER_1880 or MetaCyc_GHSL_2_MONOMER_1881 or MetaCyc_GHSL_2_MONOMER_1882 or MetaCyc_GHSL_2_MONOMER_1883 or MetaCyc_GHSL_2_MONOMER_1884 or MetaCyc_GHSL_2_MONOMER_1885 or MetaCyc_GHSL_2_MONOMER_1886 or MetaCyc_GHSL_2_MONOMER_1887 or MetaCyc_GHSL_2_MONOMER_1888 or MetaCyc_GHSL_2_MONOMER_1889 or MetaCyc_GHSL_2_MONOMER_1890 or MetaCyc_GHSL_2_MONOMER_1891 or MetaCyc_GHSL_2_MONOMER_1892 or MetaCyc_GHSL_2_MONOMER_1893 or MetaCyc_GHSL_2_MONOMER_1894 or MetaCyc_GHSL_2_MONOMER_1895 or MetaCyc_GHSL_2_MONOMER_1896 or MetaCyc_GHSL_2_MONOMER_1897 or MetaCyc_GHSL_2_MONOMER_1898 or MetaCyc_GHSL_2_MONOMER_1899 or MetaCyc_GHSL_2_MONOMER_1900 or MetaCyc_GHSL_2_MONOMER_1901 or MetaCyc_GHSL_2_MONOMER_1902 or MetaCyc_GHSL_2_MONOMER_1903 or MetaCyc_GHSL_2_MONOMER_1904 or MetaCyc_GHSL_2_MONOMER_1905 or MetaCyc_GHSL_2_MONOMER_1906 or MetaCyc_GHSL_2_MONOMER_1907 or MetaCyc_GHSL_2_MONOMER_1908 or MetaCyc_GHSL_2_MONOMER_1909 or MetaCyc_GHSL_2_MONOMER_1910 or MetaCyc_GHSL_2_MONOMER_1911 or MetaCyc_GHSL_2_MONOMER_1912 or MetaCyc_GHSL_2_MONOMER_1913 or MetaCyc_GHSL_2_MONOMER_1914 or MetaCyc_GHSL_2_MONOMER_1915 or MetaCyc_GHSL_2_MONOMER_1916 or MetaCyc_GHSL_2_MONOMER_1917 or MetaCyc_GHSL_2_MONOMER_1918 or MetaCyc_GHSL_2_MONOMER_1919 or MetaCyc_GHSL_2_MONOMER_1920 or MetaCyc_GHSL_2_MONOMER_1921 or MetaCyc_GHSL_2_MONOMER_1922 or MetaCyc_GHSL_2_MONOMER_1923 or MetaCyc_GHSL_2_MONOMER_1924 or MetaCyc_GHSL_2_MONOMER_1925 or MetaCyc_GHSL_2_MONOMER_1926 or MetaCyc_GHSL_2_MONOMER_1927 or MetaCyc_GHSL_2_MONOMER_1928 or MetaCyc_GHSL_2_MONOMER_1929 or MetaCyc_GHSL_2_MONOMER_1930 or MetaCyc_GHSL_2_MONOMER_1931 or MetaCyc_GHSL_2_MONOMER_1932 or MetaCyc_GHSL_2_MONOMER_1933 or MetaCyc_GHSL_2_MONOMER_1934 or MetaCyc_GHSL_2_MONOMER_1935 or MetaCyc_GHSL_2_MONOMER_1936 or MetaCyc_GHSL_2_MONOMER_1937 or MetaCyc_GHSL_2_MONOMER_1938 or MetaCyc_GHSL_2_MONOMER_1939 or MetaCyc_GHSL_2_MONOMER_1940 or MetaCyc_GHSL_2_MONOMER_1941 or MetaCyc_GHSL_2_MONOMER_1942 or MetaCyc_GHSL_2_MONOMER_1943 or MetaCyc_GHSL_2_MONOMER_1944 or MetaCyc_GHSL_2_MONOMER_1945 or MetaCyc_GHSL_2_MONOMER_1946 or MetaCyc_GHSL_2_MONOMER_1947 or MetaCyc_GHSL_2_MONOMER_1948 or MetaCyc_GHSL_2_MONOMER_1949 or MetaCyc_GHSL_2_MONOMER_1950 or MetaCyc_GHSL_2_MONOMER_1951 or MetaCyc_GHSL_2_MONOMER_1952 or MetaCyc_GHSL_2_MONOMER_1953 or MetaCyc_GHSL_2_MONOMER_1954 or MetaCyc_GHSL_2_MONOMER_1955 or MetaCyc_GHSL_2_MONOMER_1956 or MetaCyc_GHSL_2_MONOMER_1957 or MetaCyc_GHSL_2_MONOMER_1958 or MetaCyc_GHSL_2_MONOMER_1959 or MetaCyc_GHSL_2_MONOMER_1960 or MetaCyc_GHSL_2_MONOMER_1961 or MetaCyc_GHSL_2_MONOMER_1962 or MetaCyc_GHSL_2_MONOMER_1963 or MetaCyc_GHSL_2_MONOMER_1964 or MetaCyc_GHSL_2_MONOMER_1965 or MetaCyc_GHSL_2_MONOMER_1966 or MetaCyc_GHSL_2_MONOMER_1967 or MetaCyc_GHSL_2_MONOMER_1968 or MetaCyc_GHSL_2_MONOMER_1969 or MetaCyc_GHSL_2_MONOMER_1970 or MetaCyc_GHSL_2_MONOMER_1971 or MetaCyc_GHSL_2_MONOMER_1972 or MetaCyc_GHSL_2_MONOMER_1973 or MetaCyc_GHSL_2_MONOMER_1974 or MetaCyc_GHSL_2_MONOMER_1975 or MetaCyc_GHSL_2_MONOMER_1976 or MetaCyc_GHSL_2_MONOMER_1977 or MetaCyc_GHSL_2_MONOMER_1978 or MetaCyc_GHSL_2_MONOMER_1979 or MetaCyc_GHSL_2_MONOMER_1980 or MetaCyc_GHSL_2_MONOMER_1981 or MetaCyc_GHSL_2_MONOMER_1982 or MetaCyc_GHSL_2_MONOMER_1983 or MetaCyc_GHSL_2_MONOMER_1984 or MetaCyc_GHSL_2_MONOMER_1985 or MetaCyc_GHSL_2_MONOMER_1986 or MetaCyc_GHSL_2_MONOMER_1987 or MetaCyc_GHSL_2_MONOMER_1988 or MetaCyc_GHSL_2_MONOMER_1989 or MetaCyc_GHSL_2_MONOMER_1990 or MetaCyc_GHSL_2_MONOMER_1991 or MetaCyc_GHSL_2_MONOMER_1992 or MetaCyc_GHSL_2_MONOMER_1993 or MetaCyc_GHSL_2_MONOMER_1994 or MetaCyc_GHSL_2_MONOMER_1995 or MetaCyc_GHSL_2_MONOMER_1996 or MetaCyc_GHSL_2_MONOMER_1997 or MetaCyc_GHSL_2_MONOMER_1998 or MetaCyc_GHSL_2_MONOMER_1999 or MetaCyc_GHSL_2_MONOMER_2000 or MetaCyc_GHSL_2_MONOMER_2001 or MetaCyc_GHSL_2_MONOMER_2002 or MetaCyc_GHSL_2_MONOMER_2003 or MetaCyc_GHSL_2_MONOMER_2004 or MetaCyc_GHSL_2_MONOMER_2005 or MetaCyc_GHSL_2_MONOMER_2006 or MetaCyc_GHSL_2_MONOMER_2007 or MetaCyc_GHSL_2_MONOMER_2008 or MetaCyc_GHSL_2_MONOMER_2009 or MetaCyc_GHSL_2_MONOMER_2010 or MetaCyc_GHSL_2_MONOMER_2011 or MetaCyc_GHSL_2_MONOMER_2012 or MetaCyc_GHSL_2_MONOMER_2013 or MetaCyc_GHSL_2_MONOMER_2014 or MetaCyc_GHSL_2_MONOMER_2015 or MetaCyc_GHSL_2_MONOMER_2016 or MetaCyc_GHSL_2_MONOMER_2017 or MetaCyc_GHSL_2_MONOMER_2018 or MetaCyc_GHSL_2_MONOMER_2019 or MetaCyc_GHSL_2_MONOMER_2020 or MetaCyc_GHSL_2_MONOMER_2021 or MetaCyc_GHSL_2_MONOMER_2022 or MetaCyc_GHSL_2_MONOMER_2023 or MetaCyc_GHSL_2_MONOMER_2024 or MetaCyc_GHSL_2_MONOMER_2025 or MetaCyc_GHSL_2_MONOMER_2026 or MetaCyc_GHSL_2_MONOMER_2027 or MetaCyc_GHSL_2_MONOMER_2028 or MetaCyc_GHSL_2_MONOMER_2029 or MetaCyc_GHSL_2_MONOMER_2030 or MetaCyc_GHSL_2_MONOMER_2031 or MetaCyc_GHSL_2_MONOMER_2032 or MetaCyc_GHSL_2_MONOMER_2033 or MetaCyc_GHSL_2_MONOMER_2034 or MetaCyc_GHSL_2_MONOMER_2035 or MetaCyc_GHSL_2_MONOMER_2036 or MetaCyc_GHSL_2_MONOMER_2037 or MetaCyc_GHSL_2_MONOMER_2038 or MetaCyc_GHSL_2_MONOMER_2039 or MetaCyc_GHSL_2_MONOMER_2040 or MetaCyc_GHSL_2_MONOMER_2041 or MetaCyc_GHSL_2_MONOMER_2042 or MetaCyc_GHSL_2_MONOMER_2043 or MetaCyc_GHSL_2_MONOMER_2044 or MetaCyc_GHSL_2_MONOMER_2045 or MetaCyc_GHSL_2_MONOMER_2046 or MetaCyc_GHSL_2_MONOMER_2047 or MetaCyc_GHSL_2_MONOMER_2048 or MetaCyc_GHSL_2_MONOMER_2049 or MetaCyc_GHSL_2_MONOMER_2050